# Bacterial secretion system - Cellvibrio sp. KY-YJ-3
KEGG pathway cek03070
Organism: Cellvibrio sp. KY-YJ-3 (Prokaryotes > Bacteria > other Gammaproteobacteria > Cellvibrio)
Projected from a reference pathway through KEGG orthologs, so not all of it need apply to this organism.
Class: Environmental Information Processing > Membrane transport

Gram-negative bacteria secrete a wide range of proteins whose functions include biogenesis of organelles, such as pilli and flagella, nutrient acquisition, virulence, and efflux of drugs and other toxins. Six distinct secretion systems have been shown to mediate protein export through the inner and outer membranes of Gram-negative bacteria. These pathways are highly conserved throughout the Gram-negative bacterial species. In Gram-positive bacteria, secreted proteins are commonly translocated across the single membrane by the Sec pathway or the two-arginine (Tat) pathway.

## Genes
  D0B88_09545: secretion protein [K12340]
  gspD (D0B88_02435): type II secretion system protein GspD [K02453]
  gspC (D0B88_02440): type II secretion system protein GspC [K02452]
  gspF (D0B88_02425): type II secretion system protein GspF [K02455]
  gspG (D0B88_02420): type II secretion system protein GspG [K02456]
  D0B88_02415: prepilin-type N-terminal cleavage/methylation domain-containing protein [K02457]
  gspI (D0B88_02410): type II secretion system protein GspI [K02458]
  gspJ (D0B88_02405): type II secretion system protein GspJ [K02459]
  D0B88_02400: general secretion pathway protein GspK [K02460]
  D0B88_02395: general secretion pathway protein GspL [K02461]
  D0B88_02390: type II secretion system protein M [K02462]
  gspE (D0B88_02430): type II secretion system protein GspE [K02454; EC 7.4.2.8]
  D0B88_02025: type II/IV secretion system protein [K02454; EC 7.4.2.8]
  secD (D0B88_15490): protein translocase subunit SecD [K03072]
  secD (D0B88_06765): protein translocase subunit SecD [K12257]
  secF (D0B88_15485): protein translocase subunit SecF [K03074]
  secE (D0B88_00990): preprotein translocase subunit SecE [K03073]
  secG (D0B88_17140): preprotein translocase subunit SecG [K03075]
  secY (D0B88_00825): preprotein translocase subunit SecY [K03076]
  yajC (D0B88_12230): preprotein translocase subunit YajC [K03210]
  yidC (D0B88_03885): membrane protein insertase YidC [K03217]
  secA (D0B88_07815): preprotein translocase subunit SecA [K03070; EC 7.4.2.8]
  ftsY (D0B88_03270): signal recognition particle-docking protein FtsY [K03110]
  secB (D0B88_04590): protein-export chaperone SecB [K03071]
  D0B88_12360: signal recognition particle protein [K03106; EC 3.6.5.4]
  tatA (D0B88_00690): twin-arginine translocase TatA/TatE family subunit [K03116]
  tatB (D0B88_00695): twin-arginine translocase subunit TatB [K03117]
  tatC (D0B88_00700): twin-arginine translocase subunit TatC [K03118]
  D0B88_12160: serine/threonine protein kinase [K11912; EC 2.7.11.1]
